One subsystem of AGORA2 Bifidobacterium breve MCC 0121, a genome-scale metabolic model of Bifidobacterium breve MCC 0121, version 2.01: 8 reactions and 3 genes.

- dUTP + H2O -> dUMP + H+ + Diphosphate in the cytosol. DUTP Diphosphatase (EC 3.6.1.-, 3.6.1.23, 3.6.1.9), encoded by BBM0121_RS06630.
- dUMP + H2O -> Deoxyuridine + phosphate in the cytosol. 5-Nucleotidase (dUMP) (EC 3.1.3.5, 3.1.3.89), encoded by BBM0121_RS08620.
- H2O + UMP -> phosphate + Uridine in the cytosol. 5-Nucleotidase (UMP) (EC 3.1.3.5), encoded by BBM0121_RS08620.
- dCMP + H2O -> Deoxycytidine + phosphate in the cytosol. 5-Nucleotidase (dCMP) (EC 3.1.3.5, 3.1.3.89), encoded by BBM0121_RS08620.
- Deoxycytidine + H2O + H+ -> Deoxyuridine + Ammonium in the cytosol. Deoxycytidine Deaminase (EC 3.5.4.5), encoded by BBM0121_RS03925.
- CMP + H2O -> Cytidine + phosphate in the cytosol. 5-Nucleotidase (CMP) (EC 3.1.3.5, 3.1.3.91), encoded by BBM0121_RS08620.
- Cytidine + H2O + H+ -> Ammonium + Uridine in the cytosol. Cytidine Deaminase (EC 3.5.4.5), encoded by BBM0121_RS03925.
- dTMP + H2O -> phosphate + Thymidine in the cytosol. 5-Nucleotidase (dTMP) (EC 3.1.3.35, 3.1.3.5, 3.1.3.89), encoded by BBM0121_RS08620.

Genes: BBM0121_RS03925, BBM0121_RS06630, BBM0121_RS08620

Subsystem: Pyrimidine catabolism